muropeptide degradation in an organism or community that the file does not name
Subsystem of GCA_009680455.1 (dienerlab/2026_strain_course), a genome-scale metabolic model of an organism or community that the file does not name. It holds 12 reactions and 3 genes.

1. L-cysteinylglycine dipeptidase (rxn00650_c0), EC 3.4.13.18
   H2O + Cys-Gly → Glycine + L-Cysteine  (cytosol)
   Genes: WKRD01000001_1_222 or WKRD01000004_1_259 or WKRD01000007_1_128

2. Nalpha-(beta-alanyl)-L-histidine hydrolase (rxn00865_c0), EC 3.4.13.18
   H2O + Carnosine ⇌ beta-Alanine + L-Histidine  (cytosol)
   Genes: WKRD01000001_1_222 or WKRD01000004_1_259 or WKRD01000007_1_128

3. alpha-Aminobutyryl histidine hydrolase (rxn01464_c0), EC 3.4.13.18
   H2O + Homocarnosine ⇌ L-Histidine + GABA  (cytosol)
   Genes: WKRD01000001_1_222 or WKRD01000004_1_259 or WKRD01000007_1_128

4. L-alanyl-gamma-L-glutamate peptidase (rxn08775_c0), EC 3.4.13.18
   H2O + L-alanine-L-glutamate ⇌ L-Glutamate + L-Alanine  (cytosol)
   Genes: WKRD01000001_1_222 or WKRD01000004_1_259 or WKRD01000007_1_128

5. aminopeptidase (rxn12633_c0), EC 3.4.13.18
   H2O + ala-L-asp-L → L-Alanine + L-Aspartate  (cytosol)
   Genes: WKRD01000001_1_222 or WKRD01000004_1_259 or WKRD01000007_1_128

6. aminopeptidase (rxn12635_c0), EC 3.4.13.18
   H2O + Gly-Met → L-Methionine + Glycine  (cytosol)
   Genes: WKRD01000001_1_222 or WKRD01000004_1_259 or WKRD01000007_1_128

7. aminopeptidase (rxn12637_c0), EC 3.4.13.18
   H2O + gly-asp-L → L-Aspartate + Glycine  (cytosol)
   Genes: WKRD01000001_1_222 or WKRD01000004_1_259 or WKRD01000007_1_128

8. aminopeptidase (rxn12639_c0), EC 3.4.13.18
   H2O + Ala-Gln → L-Glutamine + L-Alanine  (cytosol)
   Genes: WKRD01000001_1_222 or WKRD01000004_1_259 or WKRD01000007_1_128

9. aminopeptidase (rxn12641_c0), EC 3.4.13.18
   H2O + L-alanylglycine → L-Alanine + Glycine  (cytosol)
   Genes: WKRD01000001_1_222 or WKRD01000004_1_259 or WKRD01000007_1_128

10. aminopeptidase (rxn12642_c0), EC 3.4.13.18
   H2O + Ala-His → L-Alanine + L-Histidine  (cytosol)
   Genes: WKRD01000001_1_222 or WKRD01000004_1_259 or WKRD01000007_1_128

11. aminopeptidase (rxn12643_c0), EC 3.4.13.18
   H2O + Ala-Leu → L-Alanine + L-Leucine  (cytosol)
   Genes: WKRD01000001_1_222 or WKRD01000004_1_259 or WKRD01000007_1_128

12. aminopeptidase (rxn12646_c0), EC 3.4.13.18
   H2O + Gly-Gln → L-Glutamine + Glycine  (cytosol)
   Genes: WKRD01000001_1_222 or WKRD01000004_1_259 or WKRD01000007_1_128

Genes: WKRD01000001_1_222, WKRD01000004_1_259, WKRD01000007_1_128